One subsystem of sMtb_sbml_2 (erolkavvas/iEK1011_materials), a genome-scale metabolic model of Mycobacterium tuberculosis H37Rv: 3 reactions and 5 genes.

1. R07324, EC 5.5.1.4
   D-Glucose 6-phosphate ⇌ 1D-myo-Inositol 3-phosphate  (cytoplasm)
   Genes: ino1 [Rv0046c]

2. R09634, EC 2.4.1.250
   UDP-N-acetyl-D-glucosamine + 1D-myo-Inositol 3-phosphate → UDP + 1-O-(2-Acetamido-2-deoxy-alpha-D-glucopyranosyl)-1D-myo-inositol 3-phosphate  (cytoplasm)
   Genes: mshA [Rv0486]

3. R01187, EC 3.1.3.25
   H2O + 1D-myo-Inositol 3-phosphate → Orthophosphate + myo-Inositol  (cytoplasm)
   Genes: impA [Rv1604] or cysQ [Rv2131c] or suhB [Rv2701c]

Genes: mshA, ino1, impA, cysQ, suhB

Subsystem: Inositol phosphate metabolism